37923.24 (emmamglass/ProbioticsAndWomensHealth): Transport
Organism: Rothia kristinae
40 reactions.
The model file names no subsystems; reactions are grouped by the subsystem or pathway that their identifiers have in BiGG, VMH, KEGG or MetaCyc, so a group may be only a fragment of its pathway.

reaction | equation | compartment | EC | gene rule | PMID
rxn09166_c: Pantothenate transport via diffusion (extracellular to periplasm) | PAN [extracellular] ⇌ PAN [cytosol] | several | - | - | -
rxn05514_c: calcium transport in/out via proton antiporter | Ca2+ [extracellular] + H+ [extracellular] ⇌ Ca2+ [cytosol] + H+ [cytosol] | several | 2.A.19.-.- | - | -
rxn47074_c: Cotransport of L-cysteine and H+ | 2 L-Cysteine [extracellular] + 2 H+ [extracellular] ⇌ 2 H+ [cytosol] + 2 L-Cysteine [cytosol] | several | - | - | -
rxn08233_c: Chloride/Proton Antiport | 2 Cl- [extracellular] + H+ [extracellular] ⇌ H+ [cytosol] + 2 Cl- [cytosol] | several | - | - | -
rxn34088_c: JM_Cre_733 | Oxaloacetate [extracellular] + Citrate [extracellular] + H+ [extracellular] ⇌ Oxaloacetate [cytosol] + H+ [cytosol] + Citrate [cytosol] | several | - | - | -
rxn05166_c: Rxnbwi-115367.Ce | Co2+ [extracellular] + H2O [extracellular] + ATP [cytosol] ⇌ ADP [cytosol] + Phosphate [cytosol] + H+ [cytosol] + Co2+ [cytosol] | several | - | - | -
rxn30509_c: Oxaloacetate Decarboxylase (na pump) | 2 Na+ [extracellular] + Oxaloacetate [extracellular] + H+ [extracellular] ⇌ 2 Na+ [cytosol] + CO2 [cytosol] + Pyruvate [cytosol] | several | - | - | -
rxn05616_c: magnesium transport in/out via permease (no H+) | Mg [extracellular] ⇌ Mg [cytosol] | several | 1.A.35.-.- | - | -
rxn09300_c: Thiamine transport via diffusion (extracellular to periplasm) | Thiamin [extracellular] ⇌ Thiamin [cytosol] | several | - | - | -
rxn05149_c: Abc-Type Manganese Permease Complex | Mn2+ [extracellular] + H2O [extracellular] + ATP [cytosol] ⇌ Mn2+ [cytosol] + ADP [cytosol] + Phosphate [cytosol] + H+ [cytosol] | several | 3.6.3.35, 3.A.1.15.-, 7.2.2.c | - | -
rxn11334_c: rxn11334 | H+ [extracellular] + Nicotinamide [extracellular] ⇌ H+ [cytosol] + Nicotinamide [cytosol] | several | - | - | -
rxn09193_c: L-proline transport via diffusion (extracellular to periplasm) | L-Proline [extracellular] ⇌ L-Proline [cytosol] | several | - | - | -
rxn05168_c: Nonpolar-Amino-Acid-Transporting Atpase | L-Valine [extracellular] + H2O [extracellular] + ATP [cytosol] → ADP [cytosol] + Phosphate [cytosol] + H+ [cytosol] + L-Valine [cytosol] | several | 3.6.3.22 | - | -
rxn29082_c: TRANS-RXN-227.cm | Citrulline [extracellular] ⇌ Citrulline [cytosol] | several | - | - | -
rxn09339_c: L-tyrosine transport via diffusion (extracellular to periplasm) | L-Tyrosine [extracellular] ⇌ L-Tyrosine [cytosol] | several | - | - | -
rxn05224_c: Riboflavin permease | Riboflavin [extracellular] ⇌ Riboflavin [cytosol] | several | - | - | -
rxn08069_c: adenosine transport via diffusion (extracellular to periplasm) | Adenosine [extracellular] ⇌ Adenosine [cytosol] | several | - | - | -
rxn09693_c: Biotin uptake | BIOT [extracellular] + H+ [extracellular] ⇌ H+ [cytosol] + BIOT [cytosol] | several | - | - | -
rxn31585_c: Light_rxn_2 | 3 ADP [cytosol] + 3 Phosphate [extracellular] + 14 H+ [extracellular] ⇌ 3 H2O [cytosol] + 3 ATP [cytosol] + 11 H+ [cytosol] | several | - | - | -
rxn46214_c: Cotransport of L-leucine and H+ | 2 L-Leucine [extracellular] + 2 H+ [extracellular] ⇌ 2 H+ [cytosol] + 2 L-Leucine [cytosol] | several | - | - | -
rxn05549_c: Monosaccharide-Transporting Atpase | Thyminose [extracellular] + H2O [extracellular] + ATP [cytosol] → ADP [cytosol] + Phosphate [cytosol] + H+ [cytosol] + Thyminose [cytosol] | several | 3.6.3.17 | - | -
rxn12579_c: Trans-Rxnavi-26524.Ce.Brachyexp.2-Deoxyribose_2-Deoxyribose | H+ [extracellular] + Thyminose [extracellular] ⇌ H+ [cytosol] + Thyminose [cytosol] | several | - | - | -
rxn31584_c: Light_rxn_1 | 2 NADPH [cytosol] + O2 [cytosol] + 14 H+ [cytosol] → 2 H2O [extracellular] + 2 NADP [cytosol] + 12 H+ [extracellular] | several | - | - | -
rxn08317_c: deoxycytidine transport via diffusion (extracellular to periplasm) | Deoxycytidine [extracellular] ⇌ Deoxycytidine [cytosol] | several | - | - | -
rxn47471_c: Cotransport of L-methionine and H+ | 2 L-Methionine [extracellular] + 2 H+ [extracellular] ⇌ 2 L-Methionine [cytosol] + 2 H+ [cytosol] | several | - | - | -
rxn05255_c: Folate Transport Via Proton Simport | Folate [extracellular] + H+ [extracellular] ⇌ H+ [cytosol] + Folate [cytosol] | several | - | - | -
rxn05663_c: Trans-Rxnbwi-115637.Ce.Maizeexp.Trp_Trp | L-Tryptophan [extracellular] + H+ [extracellular] ⇌ L-Tryptophan [cytosol] + H+ [cytosol] | several | 2.A.3.1.- | - | -
rxn40745_c: Cotransport of L-phenylalanine and H+ | 2 L-Phenylalanine [extracellular] + 2 H+ [extracellular] ⇌ 2 L-Phenylalanine [cytosol] + 2 H+ [cytosol] | several | - | - | -
COG3601_c: Pyridoxine active transporter | H2O [cytosol] + ATP [cytosol] + Pyridoxol [extracellular] → ADP [cytosol] + Phosphate [cytosol] + H+ [cytosol] + Pyridoxol [cytosol] | several | - | - | -
rxn08617_c: glucose transport via diffusion (extracellular to periplasm) | D-Glucose [extracellular] ⇌ D-Glucose [cytosol] | several | - | - | -
rxn47859_c: Cotransport of L-alanine and H+ | 2 L-Alanine [extracellular] + 2 H+ [extracellular] ⇌ 2 L-Alanine [cytosol] + 2 H+ [cytosol] | several | - | - | -
rxn42058_c: Cotransport of L-glycine and H+ | 2 Glycine [extracellular] + 2 H+ [extracellular] ⇌ 2 Glycine [cytosol] + 2 H+ [cytosol] | several | - | - | -
rxn42988_c: Cotransport of L-serine and H+ | 2 L-Serine [extracellular] + 2 H+ [extracellular] ⇌ 2 L-Serine [cytosol] + 2 H+ [cytosol] | several | - | - | -
rxn09307_c: L-threonine transport via diffusion (extracellular to periplasm) | L-Threonine [extracellular] ⇌ L-Threonine [cytosol] | several | - | - | -
rxn27379_c: sodium independent glutamine/arginine exchange | L-Arginine [extracellular] + L-Glutamine [extracellular] ⇌ L-Arginine [cytosol] + L-Glutamine [cytosol] | several | - | - | -
rxn05244_c: Trans-Rxnbwi-115637.Ce.Maizeexp.Ile_Ile | H+ [extracellular] + L-Isoleucine [extracellular] ⇌ H+ [cytosol] + L-Isoleucine [cytosol] | several | - | - | -
rxn44825_c: Cotransport of L-histidine and H+ | 2 H+ [extracellular] + 2 L-Histidine [extracellular] ⇌ 2 H+ [cytosol] + 2 L-Histidine [cytosol] | several | - | - | -
rxn05508_c: Trans-Rxnbwi-115637.Ce.Maizeexp.Asn_Asn | H+ [extracellular] + L-Asparagine [extracellular] ⇌ H+ [cytosol] + L-Asparagine [cytosol] | several | - | - | -
rxn05305_c: L-Lysine Transport Out Via Proton Antiport Reversible | L-Lysine [extracellular] + H+ [extracellular] ⇌ L-Lysine [cytosol] + H+ [cytosol] | several | - | - | -
rxn09865_c: aspartate-glutamate peroxisomal shuttle | L-Glutamate [extracellular] + L-Aspartate [extracellular] ⇌ L-Glutamate [cytosol] + L-Aspartate [cytosol] | several | - | - | -